Cardiolipin Biosynthesis CL(i-15:0/a-17:0/i-19:0/22:0) (PW578596)

Organism: Bos taurus
Category: Metabolic
Propagated by homology from PW374925

Description:
Cardiolipin (CL) is an important component of the inner mitochondrial membrane where it constitutes about 20% of the total lipid composition. It is essential for the optimal function of numerous enzymes that are involved in mitochondrial energy metabolism (Wikipedia). Cardiolipin biosynthesis occurs mainly in the mitochondria, but there also exists an alternative synthesis route for CDP-diacylglycerol that takes place in the endoplasmic reticulum. This second route may supplement this pathway. All membrane-localized enzymes are coloured dark green in the image. First, dihydroxyacetone phosphate (or glycerone phosphate) from glycolysis is used by the cytosolic enzyme glycerol-3-phosphate dehydrogenase [NAD(+)] to synthesize sn-glycerol 3-phosphate. Second, the mitochondrial outer membrane enzyme glycerol-3-phosphate acyltransferase esterifies an acyl-group to the sn-1 position of sn-glycerol 3-phosphate to form 1-acyl-sn-glycerol 3-phosphate (lysophosphatidic acid or LPA). Third, the enzyme 1-acyl-sn-glycerol-3-phosphate acyltransferase converts LPA into phosphatidic acid (PA or 1,2-diacyl-sn-glycerol 3-phosphate) by esterifying an acyl-group to the sn-2 position of the glycerol backbone. PA is then transferred to the inner mitochondrial membrane to continue cardiolipin synthesis. Fourth, magnesium-dependent phosphatidate cytidylyltransferase catalyzes the conversion of PA into CDP-diacylglycerol. Fifth, CDP-diacylglycerol--glycerol-3-phosphate 3-phosphatidyltransferase synthesizes phosphatidylglycerophosphate (PGP). Sixth, phosphatidylglycerophosphatase and protein-tyrosine phosphatase dephosphorylates PGP to form phosphatidylglycerol (PG). Last, cardiolipin synthase catalyzes the synthesis of cardiolipin by transferring a phosphatidyl group from a second CDP-diacylglycerol to PG. It requires a divalent metal cation cofactor.

Reactions among these elements:
1. Dihydroxyacetone phosphate + NADH => Glycerol 3-phosphate + NAD; catalyst: Glycerol-3-phosphate dehydrogenase [NAD(+)], cytoplasmic (GPD1)
2. Isopentadecanoyl-CoA + Glycerol 3-phosphate => Coenzyme A + LysoPA(i-15:0/0:0); catalyst: Glycerol-3-phosphate acyltransferase

Proteins:
Glycerol-3-phosphate dehydrogenase [NAD(+)], cytoplasmic (GPD1, Q5EA88); Glycerol-3-phosphate dehydrogenase [NAD(+)], cytoplasmic (GPD1, Q2HJE6); Phosphatidate cytidylyltransferase 2 (CDS2, A0JNC1); CDP-diacylglycerol--glycerol-3-phosphate 3-phosphatidyltransferase, mitochondrial (PGS1, Q2KJ28); Glycerol-3-phosphate acyltransferase; 1-Acyl-sn-glycerol-3-phosphate acyltransferase epsilon; Phosphatidylglycerophosphatase and protein-tyrosine phosphatase 1; Cardiolipin synthase

Genes in the diagram:
GPAM, AGPAT4, PTPMT1, CRLS1

Metabolites:
Anteisoheptadecanoyl-CoA; CDP-DG(i-15:0/a-17:0); Coenzyme A; Cytidine monophosphate; Cytidine triphosphate; Dihydroxyacetone phosphate; Glycerol 3-phosphate; Hydrogen Ion; Isopentadecanoyl-CoA; LysoPA(i-15:0/0:0); NAD; NADH; PG(16:0/16:0); Phosphate; Pyrophosphate; Water